Pathway: Peptidoglycan biosynthesis - Nostoc sp. NIES-3756
KEGG pathway non00550
Organism: Nostoc sp. NIES-3756 (Prokaryotes > Bacteria > Cyanobacteriota > Nostoc)
The steps and any description are KEGG's general ones. This genome's genes are matched to them by orthology.
Class: Metabolism > Glycan biosynthesis and metabolism

Peptidoglycan is a macromolecule made of long aminosugar strands cross-linked by short peptides. It forms the cell wall in bacteria surrounding the cytoplasmic membrane. The glycan strands are typically comprised of repeating N-acetylglucosamine (GlcNAc) and N-acetylmuramic acid (MurNAc) disaccharides. Each MurNAc is linked to a peptide of three to five amino acid residues. Disaccharide subunits are first assembled on the cytoplasmic side of the bacterial membrane on a polyisoprenoid anchor (lipid I and II). Polymerization of disaccharide subunits by transglycosylases and cross-linking of glycan strands by transpeptidases occur on the other side of the membrane. Bacterial cell wall biosynthesis inhibitors form a major class of antibiotics.

Reactions:
- UDP-N-acetyl-alpha-D-glucosamine => UDP-N-acetyl-3-(1-carboxyvinyl)-D-glucosamine. Phosphoenolpyruvate + UDP-N-acetyl-alpha-D-glucosamine <=> UDP-N-acetyl-3-(1-carboxyvinyl)-D-glucosamine + Orthophosphate (R00660, EC 2.5.1.7). Catalysed by UDP-N-acetylglucosamine 1-carboxyvinyltransferase: NOS3756_53590.
- UDP-N-acetyl-3-(1-carboxyvinyl)-D-glucosamine => UDP-N-acetylmuramate. UDP-N-acetylmuramate + NAD+ <=> UDP-N-acetyl-3-(1-carboxyvinyl)-D-glucosamine + NADH + H+ (R03191, EC 1.3.1.98). Catalysed by UDP-N-acetylmuramate dehydrogenase: NOS3756_28730.
- UDP-N-acetylmuramate => UDP-N-acetylmuramoyl-L-alanine. ATP + UDP-N-acetylmuramate + L-Alanine <=> ADP + Orthophosphate + UDP-N-acetylmuramoyl-L-alanine (R03193, EC 6.3.2.8). Catalysed by UDP-N-acetylmuramate--alanine ligase: murC (NOS3756_28720).
- UDP-N-acetylmuramoyl-L-alanine => UDP-N-acetylmuramoyl-L-alanyl-D-glutamate. ATP + UDP-N-acetylmuramoyl-L-alanine + D-Glutamate <=> ADP + Orthophosphate + UDP-N-acetylmuramoyl-L-alanyl-D-glutamate (R02783, EC 6.3.2.9). Catalysed by UDP-N-acetylmuramoylalanine--D-glutamate ligase: murD (NOS3756_05690).
- UDP-N-acetylmuramoyl-L-alanyl-gamma-D-glutamyl-L-lysine + D-Alanyl-D-alanine => UDPMurNAc(oyl-L-Ala-D-gamma-Glu-L-Lys-D-Ala-D-Ala). ATP + UDP-N-acetylmuramoyl-L-alanyl-gamma-D-glutamyl-L-lysine + D-Alanyl-D-alanine <=> ADP + Orthophosphate + UDPMurNAc(oyl-L-Ala-D-gamma-Glu-L-Lys-D-Ala-D-Ala) (R04573, EC 6.3.2.10). Catalysed by UDP-N-acetylmuramoyl-tripeptide--D-alanyl-D-alanine ligase: murF (NOS3756_02580).
- UDPMurNAc(oyl-L-Ala-D-gamma-Glu-L-Lys-D-Ala-D-Ala) + di-trans,poly-cis-Undecaprenyl phosphate => MurAc(oyl-L-Ala-D-gamma-Glu-L-Lys-D-Ala-D-Ala)-diphospho-undecaprenol. UDPMurNAc(oyl-L-Ala-D-gamma-Glu-L-Lys-D-Ala-D-Ala) + di-trans,poly-cis-Undecaprenyl phosphate <=> UMP + MurAc(oyl-L-Ala-D-gamma-Glu-L-Lys-D-Ala-D-Ala)-diphospho-undecaprenol (R05629, EC 2.7.8.13). Catalysed by phospho-N-acetylmuramoyl-pentapeptide-transferase: mraY (NOS3756_08500).
- MurAc(oyl-L-Ala-D-gamma-Glu-L-Lys-D-Ala-D-Ala)-diphospho-undecaprenol => Undecaprenyl-diphospho-N-acetylmuramoyl-(N-acetylglucosamine)-L-alanyl-gamma-D-glutamyl-L-lysyl-D-alanyl-D-alanine. MurAc(oyl-L-Ala-D-gamma-Glu-L-Lys-D-Ala-D-Ala)-diphospho-undecaprenol + UDP-N-acetyl-alpha-D-glucosamine <=> Undecaprenyl-diphospho-N-acetylmuramoyl-(N-acetylglucosamine)-L-alanyl-gamma-D-glutamyl-L-lysyl-D-alanyl-D-alanine + UDP (R05662, EC 2.4.1.227). Catalysed by UDP-N-acetylglucosamine--N-acetylmuramyl-(pentapeptide) pyrophosphoryl-undecaprenol N-acetylglucosamine transferase: NOS3756_26890.
- Undecaprenyl-diphospho-N-acetylmuramoyl-(N-acetylglucosamine)-L-alanyl-gamma-D-glutamyl-L-lysyl-D-alanyl-D-alanine => Undecaprenyl-diphospho-N-acetylmuramoyl-(N-acetylglucosamine)-L-alanyl-D-isoglutaminyl-L-lysyl-D-alanyl-D-alanine. ATP + Undecaprenyl-diphospho-N-acetylmuramoyl-(N-acetylglucosamine)-L-alanyl-gamma-D-glutamyl-L-lysyl-D-alanyl-D-alanine + Ammonia <=> ADP + Orthophosphate + Undecaprenyl-diphospho-N-acetylmuramoyl-(N-acetylglucosamine)-L-alanyl-D-isoglutaminyl-L-lysyl-D-alanyl-D-alanine (R05030, EC 6.3.5.13). Catalysed by lipid II isoglutaminyl synthase (glutamine-hydrolysing): NOS3756_18830; lipid II isoglutaminyl synthase (glutamine-hydrolysing): NOS3756_18820.
- UDP-N-acetylmuramoyl-L-alanyl-D-glutamate => UDP-N-acetylmuramoyl-L-alanyl-gamma-D-glutamyl-meso-2,6-diaminopimelate. ATP + UDP-N-acetylmuramoyl-L-alanyl-D-glutamate + meso-2,6-Diaminoheptanedioate <=> ADP + Orthophosphate + UDP-N-acetylmuramoyl-L-alanyl-gamma-D-glutamyl-meso-2,6-diaminopimelate (R02788, EC 6.3.2.13). Catalysed by UDP-N-acetylmuramoyl-L-alanyl-D-glutamate--2,6-diaminopimelate ligase: murE (NOS3756_46790).
- UDP-N-acetylmuramoyl-L-alanyl-gamma-D-glutamyl-meso-2,6-diaminopimelate + D-Alanyl-D-alanine => UDP-N-acetylmuramoyl-L-alanyl-D-glutamyl-6-carboxy-L-lysyl-D-alanyl-D-alanine. ATP + UDP-N-acetylmuramoyl-L-alanyl-gamma-D-glutamyl-meso-2,6-diaminopimelate + D-Alanyl-D-alanine <=> ADP + Orthophosphate + UDP-N-acetylmuramoyl-L-alanyl-D-glutamyl-6-carboxy-L-lysyl-D-alanyl-D-alanine (R04617, EC 6.3.2.10). Catalysed by UDP-N-acetylmuramoyl-tripeptide--D-alanyl-D-alanine ligase: murF.
- UDP-N-acetylmuramoyl-L-alanyl-D-glutamyl-6-carboxy-L-lysyl-D-alanyl-D-alanine + di-trans,poly-cis-Undecaprenyl phosphate => Undecaprenyl-diphospho-N-acetylmuramoyl-L-alanyl-D-glutamyl-meso-2,6-diaminopimeloyl-D-alanyl-D-alanine. UDP-N-acetylmuramoyl-L-alanyl-D-glutamyl-6-carboxy-L-lysyl-D-alanyl-D-alanine + di-trans,poly-cis-Undecaprenyl phosphate <=> UMP + Undecaprenyl-diphospho-N-acetylmuramoyl-L-alanyl-D-glutamyl-meso-2,6-diaminopimeloyl-D-alanyl-D-alanine (R05630, EC 2.7.8.13). Catalysed by phospho-N-acetylmuramoyl-pentapeptide-transferase: mraY.
- Undecaprenyl-diphospho-N-acetylmuramoyl-L-alanyl-D-glutamyl-meso-2,6-diaminopimeloyl-D-alanyl-D-alanine => Undecaprenyl-diphospho-N-acetylmuramoyl-(N-acetylglucosamine)-L-alanyl-D-glutamyl-meso-2,6-diaminopimeloyl-D-alanyl-D-alanine. Undecaprenyl-diphospho-N-acetylmuramoyl-L-alanyl-D-glutamyl-meso-2,6-diaminopimeloyl-D-alanyl-D-alanine + UDP-N-acetyl-alpha-D-glucosamine <=> Undecaprenyl-diphospho-N-acetylmuramoyl-(N-acetylglucosamine)-L-alanyl-D-glutamyl-meso-2,6-diaminopimeloyl-D-alanyl-D-alanine + UDP (R05032, EC 2.4.1.227). Catalysed by UDP-N-acetylglucosamine--N-acetylmuramyl-(pentapeptide) pyrophosphoryl-undecaprenol N-acetylglucosamine transferase: NOS3756_26890.
- UDP-N-acetyl-3-(1-carboxyvinyl)-D-glucosamine => UDP-N-acetylmuramate. UDP-N-acetylmuramate + NADP+ <=> UDP-N-acetyl-3-(1-carboxyvinyl)-D-glucosamine + NADPH + H+ (R03192, EC 1.3.1.98). Catalysed by UDP-N-acetylmuramate dehydrogenase: NOS3756_28730.
- D-Alanine <=> D-Alanyl-D-alanine. ATP + 2 D-Alanine <=> ADP + Orthophosphate + D-Alanyl-D-alanine (R01150, EC 6.3.2.4). Catalysed by D-alanine-D-alanine ligase: ddl (NOS3756_14410).
- trans,trans-Farnesyl diphosphate => di-trans,poly-cis-Undecaprenyl diphosphate. trans,trans-Farnesyl diphosphate + 8 Isopentenyl diphosphate <=> di-trans,poly-cis-Undecaprenyl diphosphate + 8 Diphosphate (R06447, EC 2.5.1.31). Catalysed by undecaprenyl diphosphate synthase: NOS3756_08170, NOS3756_36360.
- di-trans,poly-cis-Undecaprenyl diphosphate => di-trans,poly-cis-Undecaprenyl phosphate. di-trans,poly-cis-Undecaprenyl diphosphate + H2O <=> di-trans,poly-cis-Undecaprenyl phosphate + Orthophosphate (R05627, EC 3.6.1.27). Catalysed by undecaprenyl-diphosphatase: uppP (NOS3756_48000).

Other genes on the map:
- NOS3756_22440: Penicillin-binding protein 1A [K05366; EC 2.4.99.28, 3.4.16.4]
- NOS3756_32740: Penicillin-binding protein 1A [K05366; EC 2.4.99.28, 3.4.16.4]
- NOS3756_23510: Penicillin-binding protein 1C [K05367; EC 2.4.99.28]
- ftsW (NOS3756_08140): cell division protein FtsW [K03588; EC 2.4.99.28]
- NOS3756_47550: Cell cycle protein [K05837; EC 2.4.99.28]
- NOS3756_28490: penicillin-binding protein, transpeptidase [K05515; EC 3.4.16.4]
- NOS3756_28500: peptidoglycan glycosyltransferase [K05515; EC 3.4.16.4]
- NOS3756_49580: Penicillin-binding protein, transpeptidase [K03587; EC 3.4.16.4]
- NOS3756_46840: putative D-alanyl-D-alanine carboxypeptidase [K07259; EC 3.4.16.4, 3.4.21.-]
- NOS3756_14800: vanY D-Ala-D-Ala carboxypeptidase [K07260; EC 3.4.17.14]
- dacB (NOS3756_29090): D-alanyl-D-alanine carboxypeptidase, putative [K07260; EC 3.4.17.14]
